superpathway of phospholipid biosynthesis I (bacteria) in Treponema pallidum subsp. pallidum
Subsystem of 161.90 (emmamglass/PATHGENN), a genome-scale metabolic model of Treponema pallidum subsp. pallidum. It holds 3 reactions.
The model file names no subsystems; reactions are grouped by the subsystem or pathway that their identifiers have in BiGG, VMH, KEGG or MetaCyc, so a group may be only a fragment of its pathway.

1. Acyl-Coa:Sn-Glycerol-3-Phosphate 1-O-Acyltransferase (rxn10204_c), EC 2.3.1.15
   strcoa + Glycerol-3-phosphate → 1-octadecanoyl-sn-glycerol 3-phosphate + CoA  (cytosol)

2. 1-Acylglycerolphosphate Acyltransferase (rxn37219_c), EC 2.3.1.51
   strcoa + 1-octadecanoyl-sn-glycerol 3-phosphate → CoA + (2R)-2,3-bis(octadecanoyloxy)propyl phosphate  (cytosol)

3. Cytidine Diphosphoglyceride Pyrophosphorylase (rxn36659_c), EC 2.7.7.41
   (2R)-2,3-bis(octadecanoyloxy)propyl phosphate + CTP → CDP-1,2-dioctadecanoylglycerol + PPi  (cytosol)